One subsystem of Lactobacillus reuteri strain 107j (Tjmoutinho/Lactobacillus), a genome-scale metabolic model of Limosilactobacillus reuteri: 14 reactions and 16 genes.
The model file names no subsystems; reactions are grouped by the subsystem or pathway that their identifiers have in BiGG, VMH, KEGG or MetaCyc, so a group may be only a fragment of its pathway.

- ATP + L-Aspartate <-> ADP + 4-Phospho-L-aspartate in the cytosol. ATP:L-aspartate 4-phosphotransferase (EC 2.7.2.4), encoded by 1598_._332_._peg_._1314.
- NADPH + H+ + 4-Phospho-L-aspartate -> NADP + Phosphate + L-Aspartate4-semialdehyde in the cytosol. L-Aspartate-4-semialdehyde:NADP+ oxidoreductase (phosphorylating) (EC 1.2.1.11), encoded by 1598_._332_._peg_._1307 or 1598_._332_._peg_._1307.
- NAD + L-Homoserine <-> NADH + H+ + L-Aspartate4-semialdehyde in the cytosol. L-Homoserine:NAD+ oxidoreductase (EC 1.1.1.3), encoded by 1598_._332_._peg_._976 or 1598_._332_._peg_._976.
- NADP + L-Homoserine <-> NADPH + H+ + L-Aspartate4-semialdehyde in the cytosol. L-Homoserine:NADP+ oxidoreductase (EC 1.1.1.3), encoded by 1598_._332_._peg_._976 or 1598_._332_._peg_._976.
- ATP + Glycerate <-> ADP + H+ + 3-Phosphoglycerate in the cytosol. ATP:(R)-glycerate 3-phosphotransferase (EC 2.7.1.31), encoded by 1598_._332_._peg_._644.
- ATP + L-Homoserine <-> ADP + H+ + O-Phospho-L-homoserine in the cytosol. ATP:L-homoserine O-phosphotransferase (EC 2.7.1.39), encoded by 1598_._332_._peg_._977.
- H2O + O-Phospho-L-homoserine -> Phosphate + L-Threonine in the cytosol. O-phospho-L-homoserine phosphate-lyase (adding water;L-threonine-forming) (EC 4.2.3.1, 4.2.99.2), encoded by 1598_._332_._peg_._975.
- NADP + Choline <-> NADPH + H+ + Betaine aldehyde in the cytosol. rxn12191 (EC 1.1.1.-, 1.1.1.1), encoded by 1598_._332_._peg_._1042 or 1598_._332_._peg_._1457 or 1598_._332_._peg_._1965 or 1598_._332_._peg_._882.
- NAD + Choline <-> NADH + H+ + Betaine aldehyde in the cytosol. choline dehydrogenase (EC 1.1.1.1), encoded by 1598_._332_._peg_._1042 or 1598_._332_._peg_._1457 or 1598_._332_._peg_._1965 or 1598_._332_._peg_._882.
- H2O + Cystathionine -> NH3 + L-Cysteine + 2-Oxobutyrate in the cytosol. L-cystathionine cysteine-lyase (deaminating; 2-oxobutanoate-forming) (EC 4.4.1.1), encoded by 1598_._332_._peg_._1011.
- L-Serine + H+ + H2S <-> H2O + L-Cysteine in the cytosol. L-serine hydro-lyase (adding hydrogen sulfide, L-cysteine-forming) (EC 4.2.1.22), encoded by 1598_._332_._peg_._1698.
- L-Serine -> NH3 + Pyruvate in the cytosol. L-serine ammonia-lyase (EC 4.2.1.13, 4.3.1.17, 4.3.1.19), encoded by 1598_._332_._peg_._2073 and 1598_._332_._peg_._2074.
- H2O + Glycine + 5-10-Methylenetetrahydrofolate <-> L-Serine + Tetrahydrofolate in the cytosol. 5,10-Methylenetetrahydrofolate:glycine hydroxymethyltransferase (EC 2.1.2.1), encoded by 1598_._332_._peg_._1106.
- Tetrahydrofolate + S-Aminomethyldihydrolipoylprotein -> NH3 + 5-10-Methylenetetrahydrofolate + Dihydrolipolprotein in the cytosol. S-aminomethyldihydrolipoylprotein:(6S)-tetrahydrofolate aminomethyltransferase (ammonia-forming) (EC 2.1.2.10), encoded by 1598_._332_._peg_._987.

Subsystem: Glycine, serine and threonine metabolism